One subsystem of Homo sapiens (RyanYip-Kat/scCompass), a genome-scale metabolic model of Homo sapiens: 30 reactions and 79 genes.

1. Alcohol dehydrogenase (ethanol), EC 1.1.1.1, 1.1.1.71
   Ethanol + NAD+ => Acetaldehyde + H+ + NADH  (cytosol)
   Genes: ADH7 or ADH1C or ADH5 or ADH1C or ADH6 or (ADH1B and ADH1A) or (ADH1B and ADH1C) or ADHFE1 or ADH4 or PTGR3 or ADH1A or ADH1B or PTGR3 or (ADH1C and ADH1A)

2. Aldehyde dehydrogenase (acetaldehyde, NAD), EC 1.2.1.3, 1.2.1.5
   Acetaldehyde + H2O + NAD+ => Acetate + 2 H+ + NADH  (cytosol)
   Genes: ALDH9A1 or ALDH1A1 or ALDH1A2 or ALDH3A2 or ALDH7A1 or ALDH3A1 or ALDH1A2 or ALDH3B2 or ALDH3B1 or ALDH1A2 or ALDH1A3

3. Acetyl-CoA synthetase, EC 6.2.1.1
   Acetate + ATP + CoA => Acetyl-CoA + AMP + Diphosphate  (cytosol)
   Genes: ACSS2 or AACS or ACSS2

4. Aldehyde dehydrogenase (acetaldehyde, NADP), EC 1.2.1.-, 1.2.1.4, 1.2.1.5
   Acetaldehyde + H2O + NADP+ => Acetate + 2 H+ + NADPH  (cytosol)
   Genes: ALDH3A1 or ALDH9A1 or ALDH3B2 or ALDH3B1 or ALDH1A2 or ALDH1A2 or ALDH1A2 or ALDH3A2

5. Alcohol dehydrogenase (ethanol, NADP), EC 1.1.1.1, 1.1.1.184, 1.1.1.2
   Ethanol + NADP+ => Acetaldehyde + H+ + NADPH  (cytosol)
   Genes: AKR1A1 or AKR1A1

6. Aldehyde dehydrogenase  acetylaldehyde  NAD   mitochondrial, EC 1.2.1.3, 1.2.1.5
   Acetaldehyde + H2O + NAD+ => Acetate + 2 H+ + NADH  (mitochondria)
   Genes: ALDH1B1 or ALDH2

7. Acetyl CoA synthetase, EC 6.2.1.1
   Acetate + ATP + CoA => Acetyl-CoA + AMP + Diphosphate  (mitochondria)
   Genes: ACSS1

8. Catalase A, peroxisomal (ethanol), EC 1.11.1.6
   Ethanol + Hydrogen peroxide => Acetaldehyde + 2 H2O  (peroxisome/glyoxysome)
   Genes: CAT

9. Enolase, EC 4.2.1.11
   D-Glycerate 2-phosphate <=> H2O + Phosphoenolpyruvate  (cytosol)
   Genes: ENO3 or ENO3 or ENO1 or 26237_AT1 or ENO2

10. Pyruvate kinase, EC 2.7.1.40
   ADP + H+ + Phosphoenolpyruvate => ATP + Pyruvate  (cytosol)
   Genes: PKM or PKM or TMEM54 or PKLR or PKLR or PKM

11. L-lactate dehydrogenase, EC 1.1.1.27
   L-Lactate + NAD+ <=> H+ + NADH + Pyruvate  (cytosol)
   Genes: LDHC or (LDHB and LDHA) or UEVLD or LDHAL6A or LDHC or LDHB or LDHA or LDHAL6B

12. Ethanol monooxygenase
   Ethanol + H+ + NADPH + O2 => Acetaldehyde + 2 H2O + NADP+  (cytosol)
   Genes: CYP2E1

13. Glycerol-3-phosphate dehydrogenase (FAD), mitochondrial, EC 1.1.99.5
   FAD [mitochondria] + Glycerol 3-phosphate [cytosol] => Dihydroxyacetone phosphate [cytosol] + FADH2 [mitochondria]
   Genes: GPD2

14. Fructose-bisphosphate aldolase, EC 4.1.2.13
   D-Fructose 1,6-bisphosphate <=> Dihydroxyacetone phosphate + Glyceraldehyde 3-phosphate  (cytosol)
   Genes: ALDOC or ALDOA or ALDOA or ALDOA or ALDOB

15. Triose-phosphate isomerase, EC 5.3.1.1
   Dihydroxyacetone phosphate <=> Glyceraldehyde 3-phosphate  (cytosol)
   Genes: TPI1 or TPI1P2

16. Glyceraldehyde-3-phosphate dehydrogenase, EC 1.2.1.12, 1.2.1.59
   Glyceraldehyde 3-phosphate + NAD+ + Phosphate <=> 3-Phospho-D-glyceroyl phosphate + H+ + NADH  (cytosol)
   Genes: GAPDH or GAPDHS

17. Acylphosphatase, EC 3.6.1.7
   3-Phospho-D-glyceroyl phosphate + H2O => 3-Phospho-D-glycerate + H+ + Phosphate  (cytosol)
   Genes: ACYP1 or RWDD2A or ACYP2 or ACYP1

18. Phosphoglycerate kinase, EC 2.7.2.3
   3-Phospho-D-glycerate + ATP <=> 3-Phospho-D-glyceroyl phosphate + ADP  (cytosol)
   Genes: MIA3 or PGK1 or PGK2

19. Diphosphoglyceromutase, EC 5.4.2.4
   3-Phospho-D-glyceroyl phosphate <=> 2 3 Disphospho D glycerate + H+  (cytosol)
   Genes: PGAM2 or PGAM1 or BPGM or PGAM2 or BPGM

20. Diphosphoglycerate phosphatase
   2 3 Disphospho D glycerate + H2O => 3-Phospho-D-glycerate + Phosphate  (cytosol)
   Genes: PGAM2 or PGAM1 or BPGM or PGAM2 or BPGM

21. Phosphoglycerate mutase, EC 5.4.2.1, 5.4.2.11, 5.4.2.12
   D-Glycerate 2-phosphate <=> 3-Phospho-D-glycerate  (cytosol)
   Genes: PGAM2 or PGAM1 or BPGM or PGAM2 or BPGM

22. Hexokinase (D-glucose:ATP), EC 2.7.1.1, 2.7.1.2
   ATP + D-Glucose => ADP + D-Glucose 6-phosphate + H+  (cytosol)
   Genes: HK3 or GCK or GCK or HK1 or HKDC1 or HK1 or GCK or HK2 or HK1 or HK1 or HK1

23. Glucose-6-phosphate isomerase, EC 5.3.1.9
   D-Glucose 6-phosphate <=> D-Fructose 6-phosphate  (cytosol)
   Genes: GPI

24. Phosphofructokinase, EC 2.7.1.11
   ATP + D-Fructose 6-phosphate => ADP + D-Fructose 1,6-bisphosphate + H+  (cytosol)
   Genes: (PFKL and PFKM) or (PFKP and PFKL) or (PFKP and PFKM) or PFKL or PFKP or (PFKP and PFKL) or PFKM or PFKL or (PFKM and PFKL)

25. Fructose-bisphosphatase, EC 3.1.3.11
   D-Fructose 1,6-bisphosphate + H2O => D-Fructose 6-phosphate + Phosphate  (cytosol)
   Genes: FBP1 or FBP2

26. Phosphoglucomutase, EC 5.4.2.2, 5.4.2.5, 5.4.2.8
   D-Glucose 1-phosphate <=> D-Glucose 6-phosphate  (cytosol)
   Genes: PGM1 or PGM2

27. Pyruvate dehydrogenase, EC 1.2.1, 1.2.1.51, 1.2.4.1
   CoA + NAD+ + Pyruvate => Acetyl-CoA + CO2 + NADH  (mitochondria)
   Genes: (PDHA2 and PDHB and DLD and PDHX and DLAT) or (PDHA1 and PDHB and DLD and PDHX and DLAT)

28. Phosphoenolpyruvate carboxykinase (GTP), EC 4.1.1.32
   GTP + Oxaloacetate => CO2 + GDP + Phosphoenolpyruvate  (mitochondria)
   Genes: PCK2

29. Carbamoyl phosphate phosphotransferase, endoplasmic reticulum
   Carbamoyl phosphate + D-Glucose + H+ => CO2 + D-Glucose 6-phosphate + Ammonium  (endoplasmic reticulum)
   Genes: G6PC2 or G6PC1 or G6PC3

30. Glucose-6-phosphate phosphatase, edoplasmic reticular, EC 3.1.3.58, 3.1.3.9
   D-Glucose 6-phosphate + H2O => D-Glucose + Phosphate  (endoplasmic reticulum)
   Genes: G6PC1 or G6PC2 or G6PC3

Genes: ACSS2, AACS, ACSS1, ACYP1, RWDD2A, ACYP2, ADH7, ADH1C, ADH5, ADH6, ADH1B, ADH1A, ADHFE1, ADH4, PTGR3, AKR1A1, ALDH9A1, ALDH1A1, ALDH1A2, ALDH3A2, ALDH7A1, ALDH3A1, ALDH3B2, ALDH3B1, ALDH1A3, ALDH1B1, ALDH2, CAT, G6PC2, G6PC1, G6PC3, PGAM2, PGAM1, BPGM, ENO3, ENO1, 26237_AT1, ENO2, CYP2E1, ALDOC, ALDOA, ALDOB, FBP1, FBP2, GPD2, GAPDH, GAPDHS, HK3, GCK, HK1, HKDC1, HK2, LDHC, LDHB, LDHA, UEVLD, LDHAL6A, LDHAL6B, PDHA2, PDHB, DLD, PDHX, DLAT, PDHA1, PCK2, PFKL, PFKM, PFKP, GPI, MIA3, PGK1, PGK2, PGM1, PGM2, PKM, TMEM54, PKLR, TPI1, TPI1P2

Subsystem: Glycolysis/Gluconeogenesis